One subsystem of Pseudomonas_aeruginosa_W25637_SEED_model (liaochen1988/Source_code_for_Pseudomonas_Metabolomics_Paper), a genome-scale metabolic model of Pseudomonas aeruginosa: 4 reactions and 6 genes.
The model file names no subsystems; reactions are grouped by the subsystem or pathway that their identifiers have in BiGG, VMH, KEGG or MetaCyc, so a group may be only a fragment of its pathway.

1. AMP sulfite acceptor oxidoreductase adenosine 5 phosphosulfate forming, EC 1.8.99.2
   APS + FADH2 => FAD + AMP + 2 H+ + Sulfite  (cytosol_0)
   Genes: fig|287.6634.peg.5009 and fig|287.6634.peg.5010

2. thiosulfate:cyanide sulfurtranserase, EC 2.8.1.1
   HCN + H2S2O3 <=> H+ + Sulfite + Thiocyanate  (cytosol_0)
   Genes: fig|287.6634.peg.636

3. hydrogen-sulfide:NADP+ oxidoreductase, EC 1.8.1.2, 1.8.2.2
   3 H2O + 3 NADP + H2S <=> 3 NADPH + 3 H+ + Sulfite  (cytosol_0)
   Genes: unknown gene and (fig|287.6634.peg.866 or fig|287.6634.peg.4460)

4. adenosine 3 5 bisphosphate sulfite oxidized thioredoxin oxidoreductase 3 phosphoadenosine 5 phosphosulfate forming, EC 1.8.4.8
   3-phosphoadenylylsulfate + trdrd => Adenosine 3-5-bisphosphate + H+ + Sulfite + trdox  (cytosol_0)
   Genes: fig|287.6634.peg.4369 and unknown gene

Subsystem: Sulfur metabolism